Lysine metabolism in Enterococcus faecalis RM3817
Subsystem of AGORA2 Enterococcus faecalis RM3817, a genome-scale metabolic model of Enterococcus faecalis RM3817, version 2.01. It holds 7 reactions and 6 genes.

1. 4-hydroxy-tetrahydrodipicolinate synthase (4HTHDS)
   L-Aspartate 4-semialdehyde + Pyruvate <=> 4-hydroxy-tetrahydrodipicolinate + Water + proton  (cytosol)
   Genes: 1158674.3.829.peg

2. 4-hydroxy-tetrahydrodipicolinate reductase (4HTHDR)
   4-hydroxy-tetrahydrodipicolinate + proton + Nicotinamide adenine dinucleotide - reduced <=> Water + Nicotinamide adenine dinucleotide + 2,3,4,5-Tetrahydrodipicolinate  (cytosol)
   Genes: 1158674.3.1133.peg

3. L,L-diaminopimelate aminotransferase (irreversible) (26DAPLLATi)
   L-glutamate + Water + proton + 2,3,4,5-Tetrahydrodipicolinate => LL-2,6-Diaminoheptanedioate + 2-Oxoglutarate  (cytosol)
   Genes: 1158674.3.784.peg

4. diaminopimelate epimerase (DAPE), EC 5.1.1.7
   LL-2,6-Diaminoheptanedioate <=> meso-2,6-Diaminoheptanedioate  (cytosol)
   Genes: UO7_RS04320

5. Acetyl-L,L-diaminopimelate aminotransferase (ACEDIPIT), EC 2.6.1.-
   2-Oxoglutarate + N6-Acetyl-LL-2,6-diaminoheptanedioate <=> N Acetyl L 2 amino 6 oxopimelate + L-glutamate  (cytosol)
   Genes: 1158674.3.785.peg

6. N-acetyl-L,L-diaminopimelate deacetylase irreversible (DAPDAi)
   Water + N6-Acetyl-LL-2,6-diaminoheptanedioate => LL-2,6-Diaminoheptanedioate + Acetate  (cytosol)
   Genes: 1158674.3.136_17.peg

7. lysine decarboxylase (LYSDC), EC 4.1.1.18
   proton + L-lysine => 1,5-Diaminopentane + Carbon dioxide  (cytosol)